Bradyrhizobium japonicum_GCF_001887695.1 (jmcamza/biotech-strains-gems): Alternate Carbon Metabolism
Organism: Bradyrhizobium japonicum
133 reactions and 140 genes.
The model file names no subsystems; reactions are grouped by the subsystem or pathway that their identifiers have in BiGG, VMH, KEGG or MetaCyc, so a group may be only a fragment of its pathway.

1. 2-dehydro-D-gluconate reductase (NADH)
   H+ + Nicotinamide adenine dinucleotide - reduced + 2-Dehydro-D-gluconate → D-Gluconate + Nicotinamide adenine dinucleotide  (cytosol)
   Genes: WP_071912827.1

2. 5-dehydro-D-gluconate reductase, EC 1.1.1.69
   5-Dehydro-D-gluconate + H+ + Nicotinamide adenine dinucleotide phosphate - reduced ⇌ D-Gluconate + Nicotinamide adenine dinucleotide phosphate  (cytosol)
   Genes: WP_071912953.1

3. Gluconokinase, EC 2.7.1.12
   ATP + D-Gluconate → 6-Phospho-D-gluconate + ADP + H+  (cytosol)
   Genes: WP_071910141.1

4. 2-dehydro-D-gluconate reductase (NADPH), EC 1.1.1.215
   H+ + Nicotinamide adenine dinucleotide phosphate - reduced + 2-Dehydro-D-gluconate → D-Gluconate + Nicotinamide adenine dinucleotide phosphate  (cytosol)
   Genes: WP_071912827.1

5. 2hh24dd hydratase
   H2O + 2-Hydroxyhepta-2-4-dienedioate → 2,4-Dihydroxyhept-2-enedioate  (cytosol)
   Genes: WP_071909245.1

6. 2,4-dihydroxyhept-2-ene-1,7-dioic acid aldolase, EC 4.1.2.52
   2,4-Dihydroxyhept-2-enedioate → Pyruvate + Succinic semialdehyde  (cytosol)
   Genes: WP_028146930.1

7. 2-dehydro-3-deoxy-6-phosphogalactonate aldolase, EC 4.1.2.55
   2-Dehydro-3-deoxy-D-galactonate 6-phosphate ⇌ Glyceraldehyde 3-phosphate + Pyruvate  (cytosol)
   Genes: WP_071909642.1

8. Tagatose-bisphosphate aldolase, EC 4.1.2.40
   D-Tagatose 1,6-biphosphate ⇌ Dihydroxyacetone phosphate + Glyceraldehyde 3-phosphate  (cytosol)
   Genes: WP_071916384.1

9. Alkaline phosphatase, EC 3.1.3.2
   Dihydroxyacetone phosphate + H2O → Dihydroxyacetone + Phosphate  (cytosol)
   Genes: WP_071908689.1

10. Dihydroxyacetone phosphotransferase, EC 2.7.1.121
   Dihydroxyacetone + Phosphoenolpyruvate → Dihydroxyacetone phosphate + Pyruvate  (cytosol)
   Genes: WP_028150078.1 and WP_028150082.1 and WP_063980570.1 and WP_063980739.1 and WP_071909889.1

11. Methylisocitrate lyase, EC 4.1.3.30
   Methylisocitrate ⇌ Pyruvate + Succinate  (cytosol)
   Genes: WP_071912975.1 or WP_071916473.1

12. 3-oxoacid CoA-transferase (Succinyl-CoA: 3-methylbutanoate)
   Succinyl-CoA + 3-Methylbutanoic acid ⇌ Succinate + Isovaleryl-CoA  (cytosol)
   Genes: WP_071910098.1

13. 4-methyl-2-oxopentaoate dehydrogenase (ferredoxin)
   4-Methyl-2-oxopentanoate + Coenzyme A + Ferredoxin (oxidized form 4:2) ⇌ CO2 + H+ + Isovaleryl-CoA + Ferredoxin (reduced form 4:2)  (cytosol)

14. 3-methyl-2-oxopentanoate dehydrogenase (ferredoxin)
   (S)-3-Methyl-2-oxopentanoate + Coenzyme A + Ferredoxin (oxidized form 4:2) ⇌ CO2 + H+ + 2-Methylbutanoyl-CoA + Ferredoxin (reduced form 4:2)  (cytosol)

15. Propanoyl-CoA: succinate CoA-transferase, EC 2.8.3.1
   Propanoyl-CoA + Succinate → Propionate (n-C3:0) + Succinyl-CoA  (cytosol)
   Genes: WP_071910098.1

16. Acetate-CoA ligase (ADP-forming), EC 6.2.1.13
   ATP + Coenzyme A + Propionate (n-C3:0) → ADP + Phosphate + Propanoyl-CoA  (cytosol)
   Genes: WP_071917015.1

17. 2-methylcitrate synthase, EC 2.3.3.5
   H2O + Oxaloacetate + Propanoyl-CoA → 2-Methylcitrate + Coenzyme A + H+  (cytosol)

18. 2-methylcitrate dehydratase, EC 4.2.1.79
   2-Methylcitrate → Cis-2-Methylaconitate + H2O  (cytosol)
   Genes: WP_071915841.1

19. 2-methylisocitrate dehydratase, EC 4.2.1.99
   Cis-2-Methylaconitate + H2O ⇌ Methylisocitrate  (cytosol)
   Genes: WP_063980406.1

20. Phosphate acetyltransferase, EC 2.3.1.8
   Phosphate + Propanoyl-CoA → Coenzyme A + Propanoyl phosphate  (cytosol)

21. Propionate kinase, EC 2.7.2.15
   ADP + Propanoyl phosphate ⇌ ATP + Propionate (n-C3:0)  (cytosol)
   Genes: WP_071908550.1 or WP_071913859.1 or WP_071916147.1

22. Methylmalonyl-CoA mutase, EC 5.4.99.2
   Succinyl-CoA → (R)-Methylmalonyl-CoA  (cytosol)
   Genes: WP_071915666.1 and WP_071917606.1

23. Methylmalonyl-CoA epimerase, EC 5.1.99.1
   (R)-Methylmalonyl-CoA ⇌ (S)-Methylmalonyl-CoA  (cytosol)
   Genes: WP_071913381.1 or WP_071916985.1

24. 3-(3-hydroxy-phenyl)propionate hydroxylase, EC 1.14.13.127
   3-(3-hydroxy-phenyl)propionate + H+ + Nicotinamide adenine dinucleotide - reduced + O2 → 3-(2,3-Dihydroxyphenyl)propanoate + H2O + Nicotinamide adenine dinucleotide  (cytosol)
   Genes: WP_071908563.1

25. 2,3-dihydroxypheylpropionate 1,2-dioxygenase, EC 1.13.11.16
   3-(2,3-Dihydroxyphenyl)propanoate + O2 → H+ + 2-Hydroxy-6-oxonona-2,4-diene-1,9-dioate  (cytosol)

26. 2-hydroxy-6-ketonona-2,4-dienedioic acid hydrolase, EC 3.7.1.14
   H2O + 2-Hydroxy-6-oxonona-2,4-diene-1,9-dioate → H+ + 2-Oxopent-4-enoate + Succinate  (cytosol)
   Genes: WP_071916138.1 or WP_071917393.1 or WP_081369418.1

27. 2-oxopent-4-enoate hydratase, EC 4.2.1.80
   H2O + 2-Oxopent-4-enoate → 4-Hydroxy-2-oxopentanoate  (cytosol)
   Genes: WP_071909245.1 or WP_071912208.1

28. Arabinose-5-phosphate isomerase, EC 5.3.1.13
   D-Ribulose 5-phosphate ⇌ D-Arabinose 5-phosphate  (cytosol)
   Genes: WP_071909419.1

29. N-acetylmuramate 6-phosphate hydrolase, EC 4.2.1.126
   N-acetylmuramate 6-phosphate + H2O → N-Acetyl-D-glucosamine 6-phosphate + D-Lactate  (cytosol)

30. N-acetylglucosamine-6-phosphate deacetylase, EC 3.5.1.25
   N-Acetyl-D-glucosamine 6-phosphate + H2O → Acetate + D-Glucosamine 6-phosphate  (cytosol)
   Genes: WP_071911324.1

31. Glucosamine-6-phosphate deaminase, EC 3.5.99.6
   D-Glucosamine 6-phosphate + H2O → D-Fructose 6-phosphate + Ammonium  (cytosol)
   Genes: WP_071911326.1 or WP_071911422.1

32. Mannose-6-phosphate isomerase, EC 5.3.1.8
   D-Mannose 6-phosphate ⇌ D-Fructose 6-phosphate  (cytosol)
   Genes: WP_049803119.1

33. N-acetylmannosamine 6-phosphate epimerase, EC 5.1.3.9
   N-Acetyl-D-mannosamine 6-phosphate ⇌ N-Acetyl-D-glucosamine 6-phosphate  (cytosol)

34. N-Acetylneuraminate lyase, EC 4.1.3.3
   N-Acetylneuraminate → N-Acetyl-D-mannosamine + Pyruvate  (cytosol)
   Genes: WP_071917083.1

35. N-acetyl-D-mannosamine kinase, EC 2.7.1.60
   N-Acetyl-D-mannosamine + ATP → N-Acetyl-D-mannosamine 6-phosphate + ADP + H+  (cytosol)
   Genes: WP_071916918.1

36. Alcohol dehydrogenase (methanol), EC 1.1.1.244
   Methanol + Nicotinamide adenine dinucleotide ⇌ Formaldehyde + H+ + Nicotinamide adenine dinucleotide - reduced  (cytosol)
   Genes: WP_071909179.1 or WP_071914984.1

37. Alcohol dehydrogenase (glycerol), EC 1.1.1.72
   D-Glyceraldehyde + H+ + Nicotinamide adenine dinucleotide - reduced ⇌ Glycerol + Nicotinamide adenine dinucleotide  (cytosol)
   Genes: QIH94_RS12680 [WP_014493614_1] or WP_071911506.1 or WP_071915420.1

38. Glycerol kinase, EC 2.7.1.30
   ATP + Glycerol → ADP + Glycerol 3-phosphate + H+  (cytosol)
   Genes: WP_071911248.1 or WP_071916721.1

39. Alcohol dehydrogenase (butanol), EC 1.1.1, 1.1.1.-
   Nicotinamide adenine dinucleotide + Butanol ⇌ Butanal + H+ + Nicotinamide adenine dinucleotide - reduced  (cytosol)
   Genes: WP_071914984.1 or WP_071915420.1

40. Aldehyde dehydrogenase (butanal, NAD)
   Butanal + H2O + Nicotinamide adenine dinucleotide → Butyrate (n-C4:0) + 2 H+ + Nicotinamide adenine dinucleotide - reduced  (cytosol)
   Genes: WP_071909456.1 or WP_081369427.1

41. Acetyl-CoA:butyrate-CoA transferase, EC 2.8.3.8
   Acetyl-CoA + Butyrate (n-C4:0) → Acetate + Butanoyl-CoA  (cytosol)
   Genes: WP_071913865.1 and WP_071913866.1

42. Aldehyde dehydrogenase (phenylacetaldehyde, NAD), EC 1.2.1.5
   H2O + Nicotinamide adenine dinucleotide + Phenylacetaldehyde ⇌ 2 H+ + Nicotinamide adenine dinucleotide - reduced + Phenylacetic acid  (cytosol)

43. Phenylacetate-CoA ligase, EC 6.2.1.30
   ATP + Coenzyme A + Phenylacetic acid → AMP + Phenylacetyl-CoA + Diphosphate  (cytosol)
   Genes: WP_071912021.1 or WP_071915868.1

44. Ring 1,2-phenylacetyl-CoA epoxidase (NADPH)
   H+ + Nicotinamide adenine dinucleotide phosphate - reduced + O2 + Phenylacetyl-CoA → H2O + Nicotinamide adenine dinucleotide phosphate + Ring 1,2-epoxyphenylacetyl-CoA  (cytosol)

45. Ring 1,2-epoxyphenylacetyl-CoA isomerase (oxepin-CoA forming)
   Ring 1,2-epoxyphenylacetyl-CoA ⇌ 2-oxepin-2(3H)-ylideneacetyl-CoA  (cytosol)
   Genes: QIH94_RS30850 [WP_028146899_1]

46. Oxepin-CoA hydrolase/ 3-oxo-5,6-dehydrosuberyl-CoA semialdehyde dehydrogenase (NADP+)
   2-oxepin-2(3H)-ylideneacetyl-CoA + 2 H2O + Nicotinamide adenine dinucleotide phosphate → 3-oxo-5,6-dehydrosuberyl-CoA + 2 H+ + Nicotinamide adenine dinucleotide phosphate - reduced  (cytosol)
   Genes: QIH94_RS25910 [WP_014495943_1] or QIH94_RS09170 [WP_028160689_1]

47. 3-oxo-5,6-dehydrosuberyl-CoA thiolase, EC 2.3.1.223
   3-oxo-5,6-dehydrosuberyl-CoA + Coenzyme A → 2,3-dehydroadipyl-CoA + Acetyl-CoA  (cytosol)
   Genes: QIH94_RS30850 [WP_028146899_1] and WP_071909366.1

48. 2,3-dehydroadipyl-CoA hydratase, EC 4.2.1.17
   2,3-dehydroadipyl-CoA + H2O ⇌ (3S)-3-Hydroxyadipyl-CoA  (cytosol)
   Genes: QIH94_RS36890 [WP_028144089_1] or WP_071916218.1

49. 3-hydroxyadipyl-CoA dehydrogenase (NAD+), EC 1.1.1.35
   (3S)-3-Hydroxyadipyl-CoA + Nicotinamide adenine dinucleotide ⇌ H+ + Nicotinamide adenine dinucleotide - reduced + 3-Oxoadipyl-CoA  (cytosol)

50. Acetyl-CoA:acetoacetyl-CoA transferase, EC 2.8.3.8
   Acetoacetate + Acetyl-CoA → Acetoacetyl-CoA + Acetate  (cytosol)
   Genes: WP_071913865.1 and WP_071913866.1

51. Acetyl-CoA:hexanoate-CoA transferase, EC 2.8.3.8
   Acetyl-CoA + Hexanoate (n-C6:0) → Acetate + Hexanoyl-CoA (n-C6:0CoA)  (cytosol)
   Genes: WP_071913865.1 and WP_071913866.1

52. Aldehyde dehydrogenase (propanal, NADP)
   H2O + Nicotinamide adenine dinucleotide phosphate + Propanal → 2 H+ + Nicotinamide adenine dinucleotide phosphate - reduced + Propionate (n-C3:0)  (cytosol)
   Genes: WP_071913544.1

53. Allantoate amidohydrolase, EC 3.5.3.9
   Allantoate + 2 H+ + 2 H2O → CO2 + 2 Ammonium + (-)-Ureidoglycolate  (cytosol)
   Genes: WP_071911755.1

54. Altronate hydrolase, EC 4.2.1.7
   D-Altronate → 2-Dehydro-3-deoxy-D-gluconate + H2O  (cytosol)
   Genes: WP_071915717.1

55. 2-dehydro-3-deoxygluconokinase, EC 2.7.1.45
   2-Dehydro-3-deoxy-D-gluconate + ATP → 2-Dehydro-3-deoxy-D-gluconate 6-phosphate + ADP + H+  (cytosol)
   Genes: WP_071917523.1

56. L-fucose isomerase, EC 5.3.1.3
   D Arabinose ⇌ D-Ribulose  (cytosol)
   Genes: WP_071909015.1

57. L-arabinose isomerase, EC 5.3.1.4
   L-Arabinose ⇌ L-Ribulose  (cytosol)

58. L-ribulokinase (L-ribulose), EC 2.7.1.16
   ATP + L-Ribulose → ADP + H+ + L-Ribulose 5-phosphate  (cytosol)

59. L-ribulose-phosphate 4-epimerase, EC 5.1.3.4
   L-Ribulose 5-phosphate ⇌ D-Xylulose 5-phosphate  (cytosol)
   Genes: WP_071915233.1

60. 3,5-cyclic-nucleotide phosphodiesterase
   H2O + Cyclic diguanosine monophosphate → H+ + 5-Phosphoguanylyl(3->5)guanosine  (cytosol)
   Genes: QIH94_RS35250 [WP_014497707_1] or WP_063980092.1 or WP_071909476.1 or WP_071912663.1 or WP_071914497.1 or WP_071916278.1 or WP_071917124.1

61. Cytidine hydrolase, EC 3.2.2.8
   Cytidine + H2O → Cytosine + D-Ribose  (cytosol)
   Genes: WP_071913681.1

62. Ribokinase, EC 2.7.1.15
   ATP + D-Ribose → ADP + H+ + Alpha-D-Ribose 5-phosphate  (cytosol)
   Genes: WP_028160351.1 or WP_071916385.1

63. Deoxyribokinase, EC 2.7.1.15
   ATP + Deoxyribose → 2-Deoxy-D-ribose 5-phosphate + ADP + H+  (cytosol)
   Genes: WP_063986250.1

64. Deoxyribose-phosphate aldolase, EC 4.1.2.4
   2-Deoxy-D-ribose 5-phosphate → Acetaldehyde + Glyceraldehyde 3-phosphate  (cytosol)
   Genes: WP_071917353.1

65. Aldehyde dehydrogenase (acetaldehyde, NAD), EC 1.2.1.5
   Acetaldehyde + H2O + Nicotinamide adenine dinucleotide → Acetate + 2 H+ + Nicotinamide adenine dinucleotide - reduced  (cytosol)
   Genes: WP_071909456.1 or WP_071912155.1 or WP_071913544.1 or WP_071916554.1 or WP_081369427.1

66. Aldehyde dehydrogenase (acetaldehyde, NADP), EC 1.2.1.5
   Acetaldehyde + H2O + Nicotinamide adenine dinucleotide phosphate → Acetate + 2 H+ + Nicotinamide adenine dinucleotide phosphate - reduced  (cytosol)
   Genes: WP_071913544.1

67. Phosphopentomutase 2 (deoxyribose), EC 5.4.2.7
   2-Deoxy-D-ribose 1-phosphate ⇌ 2-Deoxy-D-ribose 5-phosphate  (cytosol)

68. D(-)-tartrate dehydratase, EC 4.2.1.81
   D-tartrate → H2O + Oxaloacetate  (cytosol)
   Genes: WP_071912255.1

69. Glycerol-2-phosphate phosphatase, EC 3.1.3.19
   Glycerol 2-phosphate + H2O → Glycerol + Phosphate  (cytosol)
   Genes: WP_014491808.1 or WP_028150910.1

70. Galactarate dehydratase, EC 4.2.1.42
   D-Galactarate → 5-Dehydro-4-deoxy-D-glucarate + H2O  (cytosol)
   Genes: WP_071915717.1

71. 5-dehydro-4-deoxyglucarate aldolase, EC 4.1.2.20
   5-Dehydro-4-deoxy-D-glucarate → 2-Hydroxy-3-oxopropanoate + Pyruvate  (cytosol)
   Genes: WP_028146930.1 or WP_028147477.1

72. Hydroxypyruvate isomerase, EC 5.3.1.22
   Hydroxypyruvate ⇌ 2-Hydroxy-3-oxopropanoate  (cytosol)
   Genes: WP_071915541.1

73. Tartronate semialdehyde reductase, EC 1.1.1.60
   2-Hydroxy-3-oxopropanoate + H+ + Nicotinamide adenine dinucleotide - reduced ⇌ (R)-Glycerate + Nicotinamide adenine dinucleotide  (cytosol)
   Genes: WP_071909341.1 or WP_071914350.1 or WP_071914690.1 or WP_071915540.1

74. L-galactonate oxidoreductase, EC 1.1.1.
   L-Galactonate + Nicotinamide adenine dinucleotide → H+ + Nicotinamide adenine dinucleotide - reduced + D-Tagaturonate  (cytosol)
   Genes: WP_071914648.1 or WP_071916387.1

75. Tagaturonate reductase, EC 1.1.1.58
   D-Altronate + Nicotinamide adenine dinucleotide ⇌ H+ + Nicotinamide adenine dinucleotide - reduced + D-Tagaturonate  (cytosol)

76. Galactonate dehydratase, EC 4.2.1.6
   D-Galactonate → 2-Dehydro-3-deoxy-D-galactonate + H2O  (cytosol)
   Genes: WP_071909642.1 or WP_071912955.1

77. 2-dehydro-3-deoxygalactonokinase, EC 2.7.1.58
   2-Dehydro-3-deoxy-D-galactonate + ATP → 2-Dehydro-3-deoxy-D-galactonate 6-phosphate + ADP + H+  (cytosol)
   Genes: WP_071909641.1

78. Galactokinase, EC 2.7.1.6
   ATP + D-Galactose ⇌ ADP + Alpha-D-Galactose 1-phosphate + H+  (cytosol)

79. UDPglucose--hexose-1-phosphate uridylyltransferase, EC 2.7.7.12
   Alpha-D-Galactose 1-phosphate + UDPglucose ⇌ D-Glucose 1-phosphate + UDPgalactose  (cytosol)

80. Phosphoglucomutase, EC 5.4.2.5
   D-Glucose 1-phosphate ⇌ D-Glucose 6-phosphate  (cytosol)
   Genes: WP_071908937.1 or WP_071916214.1 or WP_071916242.1

81. Alpha,alpha-trehalose-phosphate synthase (UDP-forming), EC 2.4.1.15
   D-Glucose 6-phosphate + UDPglucose → H+ + Alpha,alpha'-Trehalose 6-phosphate + UDP  (cytosol)
   Genes: WP_071908549.1

82. Trehalose-6-phosphate hydrolase, EC 3.2.1.93
   H2O + Alpha,alpha'-Trehalose 6-phosphate → D-Glucose 6-phosphate + D-Glucose  (cytosol)
   Genes: WP_071909001.1

83. Xylose isomerase, EC 5.3.1.5
   D-Glucose ⇌ D-Fructose  (cytosol)
   Genes: WP_071909148.1

84. Hexokinase (D-fructose:ATP), EC 2.7.1.4
   ATP + D-Fructose → ADP + D-Fructose 6-phosphate + H+  (cytosol)
   Genes: WP_071915491.1

85. Trehalose-phosphatase, EC 3.1.3.12
   H2O + Alpha,alpha'-Trehalose 6-phosphate → Phosphate + Trehalose  (cytosol)
   Genes: WP_071908549.1 or WP_071908550.1 or WP_071916147.1

86. Maltose trehalose isomerase, EC 5.4.99.16
   Trehalose ⇌ Maltose  (cytosol)
   Genes: WP_071910130.1

87. Amylomaltase (maltotriose), EC 2.4.1.25
   Maltose + Maltotriose → D-Glucose + Maltotetraose  (cytosol)
   Genes: WP_071910134.1

88. Amylomaltase (maltotetraose), EC 2.4.1.25
   Maltose + Maltotetraose → D-Glucose + Maltopentaose  (cytosol)
   Genes: WP_071910134.1

89. Amylomaltase (maltopentaose), EC 2.4.1.25
   Maltose + Maltopentaose → D-Glucose + Maltohexaose  (cytosol)
   Genes: WP_071910134.1

90. Amylomaltase (maltohexaose), EC 2.4.1.25
   Maltose + Maltohexaose → D-Glucose + Maltoheptaose  (cytosol)
   Genes: WP_071910134.1

91. Maltodextrin glucosidase (maltoheptaose), EC 3.2.1.20
   H2O + Maltoheptaose → D-Glucose + Maltohexaose  (cytosol)
   Genes: WP_071909001.1

92. Maltodextrin glucosidase (maltohexaose), EC 3.2.1.20
   H2O + Maltohexaose → D-Glucose + Maltopentaose  (cytosol)
   Genes: WP_071909001.1

93. Maltodextrin glucosidase (maltopentaose), EC 3.2.1.74
   H2O + Maltopentaose → D-Glucose + Maltotetraose  (cytosol)
   Genes: WP_071909001.1

94. Maltodextrin glucosidase (maltotetraose)
   H2O + Maltotetraose → D-Glucose + Maltotriose  (cytosol)
   Genes: WP_071909001.1

95. Maltodextrin glucosidase (maltotriose), EC 3.2.1.20
   H2O + Maltotriose → D-Glucose + Maltose  (cytosol)
   Genes: WP_071909001.1

96. Maltooligosyltrehalose synthase (maltotetraose)
   Maltotetraose → Maltosyltrehalose  (cytosol)
   Genes: WP_071910123.1

97. Maltooligosyltrehalose trehalohydrolase (maltosyltrehalose)
   H2O + Maltosyltrehalose → Maltose + Trehalose  (cytosol)
   Genes: WP_071910124.1

98. Maltooligosyltrehalose synthase (maltopentaose)
   Maltopentaose → Maltotriosyltrehalose  (cytosol)
   Genes: WP_071910123.1

99. Maltooligosyltrehalose trehalohydrolase (maltotriosyltrehalose)
   H2O + Maltotriosyltrehalose → Maltotriose + Trehalose  (cytosol)
   Genes: WP_071910124.1

100. Maltooligosyltrehalose synthase (maltohexaose)
   Maltohexaose → Maltotetraosyltrehalose  (cytosol)
   Genes: WP_071910123.1

101. Maltooligosyltrehalose trehalohydrolase (maltotetraosyltrehalose)
   H2O + Maltotetraosyltrehalose → Maltotetraose + Trehalose  (cytosol)
   Genes: WP_071910124.1

102. Maltooligosyltrehalose synthase (maltoheptaose)
   Maltoheptaose → Maltopentaosyltrehalose  (cytosol)
   Genes: WP_071910123.1

103. Maltooligosyltrehalose trehalohydrolase (maltopentaosyltrehalose)
   H2O + Maltopentaosyltrehalose → Maltopentaose + Trehalose  (cytosol)
   Genes: WP_071910124.1

104. UDPglucose 4-epimerase, EC 5.1.3.2
   UDPglucose ⇌ UDPgalactose  (cytosol)
   Genes: WP_028153516.1 or WP_063984323.1 or galE [WP_071909477_1]

105. Aldose-1-epimerase, EC 5.1.3.3
   Beta D-Galactose → D-Galactose  (periplasm)
   Genes: WP_071913338.1

106. Glucarate dehydratase, EC 4.2.1.40
   D-Glucarate → 5-Dehydro-4-deoxy-D-glucarate + H2O  (cytosol)
   Genes: WP_071912157.1

107. Galactitol-1-phosphate dehydrogenase, EC 1.1.1.251, 1.1.1.
   Galactitol 1-phosphate + Nicotinamide adenine dinucleotide ⇌ H+ + Nicotinamide adenine dinucleotide - reduced + D-Tagatose 6-phosphate  (cytosol)
   Genes: WP_071909903.1

108. Phosphofructokinase, EC 2.7.1.56
   ATP + D-Tagatose 6-phosphate → ADP + H+ + D-Tagatose 1,6-biphosphate  (cytosol)
   Genes: WP_071916328.1

109. Glucuronate isomerase (D-glucuronate), EC 5.3.1.12
   D-Glucuronate ⇌ D-Fructuronate  (cytosol)

110. Mannonate oxidoreductase, EC 1.1.1.57
   D-Mannonate + Nicotinamide adenine dinucleotide ⇌ D-Fructuronate + H+ + Nicotinamide adenine dinucleotide - reduced  (cytosol)
   Genes: WP_071910004.1

111. Hydroxypyruvate reductase (NADH), EC 1.1.1.81
   H+ + Hydroxypyruvate + Nicotinamide adenine dinucleotide - reduced → (R)-Glycerate + Nicotinamide adenine dinucleotide  (cytosol)
   Genes: WP_028149823.1 or WP_071908410.1 or WP_071909593.1 or WP_071910223.1 or WP_071910250.1 or WP_071912827.1 or WP_071913819.1

112. Hydroxypyruvate reductase (NADPH), EC 1.1.1.81
   H+ + Hydroxypyruvate + Nicotinamide adenine dinucleotide phosphate - reduced → (R)-Glycerate + Nicotinamide adenine dinucleotide phosphate  (cytosol)
   Genes: WP_071908410.1 or WP_071910223.1 or WP_071912827.1

113. L-idonate 5-dehydrogenase, EC 1.1.1.366
   5-Dehydro-D-gluconate + H+ + Nicotinamide adenine dinucleotide - reduced ⇌ L-Idonate + Nicotinamide adenine dinucleotide  (cytosol)
   Genes: WP_071912951.1

114. L-indonate 5-dehydrogenase (NADP), EC 1.1.1.264
   5-Dehydro-D-gluconate + H+ + Nicotinamide adenine dinucleotide phosphate - reduced → L-Idonate + Nicotinamide adenine dinucleotide phosphate  (cytosol)
   Genes: WP_071912951.1

115. Ketoinositol reductase
   Myo-Inositol + Nicotinamide adenine dinucleotide phosphate ⇌ H+ + Nicotinamide adenine dinucleotide phosphate - reduced + 2-Inosose  (cytosol)
   Genes: WP_071910601.1 or WP_071915381.1

116. Lactaldehyde dehydrogenase, EC 1.2.1.22
   H2O + L-Lactaldehyde + Nicotinamide adenine dinucleotide → 2 H+ + L-Lactate + Nicotinamide adenine dinucleotide - reduced  (cytosol)
   Genes: QIH94_RS12680 [WP_014493614_1] or WP_071909456.1 or WP_071913544.1 or WP_071916470.1 or WP_081369427.1

117. Lacaldehyde reductase (S-propane-1,2-diol forming), EC 1.1.1.77
   H+ + L-Lactaldehyde + Nicotinamide adenine dinucleotide - reduced ⇌ (S)-Propane-1,2-diol + Nicotinamide adenine dinucleotide  (cytosol)
   Genes: WP_071909071.1 or WP_071914984.1

118. Malate decarboxylating oxidoreductase (decarboxylating), EC 1.1.1.83
   D-Malate + Nicotinamide adenine dinucleotide → CO2 + Nicotinamide adenine dinucleotide - reduced + Pyruvate  (cytosol)
   Genes: WP_063981564.1 or WP_071915766.1

119. D-mannonate hydrolyase, EC 4.2.1.8
   D-Mannonate → 2-Dehydro-3-deoxy-D-gluconate + H2O  (cytosol)
   Genes: WP_075019317.1

120. Phosphoglycolate phosphatase, EC 3.1.3.18
   2-Phosphoglycolate + H2O → Glycolate + Phosphate  (cytosol)
   Genes: WP_071909490.1 or WP_071909999.1 or WP_071913043.1 or WP_071913682.1 or WP_071915172.1 or WP_071917662.1

121. Glycolate oxidase
   Glycolate + Ubiquinone-8 → Glyoxylate + Ubiquinol-8  (cytosol)
   Genes: WP_071909495.1 and WP_071909497.1 and WP_071909498.1

122. Glycolate oxidase
   Glycolate + Menaquinone 8 → Glyoxylate + Menaquinol 8  (cytosol)
   Genes: WP_071909495.1 and WP_071909497.1 and WP_071909498.1

123. Glycolate oxidase
   2-Demethylmenaquinone 8 + Glycolate → 2-Demethylmenaquinol 8 + Glyoxylate  (cytosol)
   Genes: WP_071909495.1 and WP_071909497.1 and WP_071909498.1

124. Phosphomannomutase, EC 5.4.2.8
   D-Mannose 1-phosphate ⇌ D-Mannose 6-phosphate  (cytosol)
   Genes: WP_063986521.1 or WP_071909171.1

125. Mannose 6-phosphate phosphatase
   H2O + D-Mannose 6-phosphate → D-Mannose + Phosphate  (cytosol)
   Genes: QIH94_RS36975 [WP_011084699_1]

126. Hexokinase (D-mannose:ATP), EC 2.7.1.7
   ATP + D-Mannose → ADP + H+ + D-Mannose 6-phosphate  (cytosol)

127. Sucrose hydrolyzing enzyme, EC 3.2.1.48
   H2O + Sucrose → D-Fructose + D-Glucose  (cytosol)
   Genes: WP_071909001.1

128. Taurine dioxygenase, EC 1.14.11.17
   2-Oxoglutarate + O2 + Taurine → Aminoacetaldehyde + CO2 + H+ + Sulfite + Succinate  (cytosol)
   Genes: WP_071909025.1

129. Uridine hydrolase, EC 3.2.2.3
   H2O + Uridine → D-Ribose + Uracil  (cytosol)
   Genes: WP_071913681.1

130. Xylose isomerase, EC 5.3.1.5
   D-Xylose ⇌ D-Xylulose  (cytosol)
   Genes: WP_071909148.1

131. Xylulokinase, EC 2.7.1.17
   ATP + D-Xylulose → ADP + H+ + D-Xylulose 5-phosphate  (cytosol)
   Genes: WP_071909147.1 or WP_071915417.1

132. Formyl-CoA Transferase, EC 2.8.3.16
   Formyl-CoA + Oxalate ⇌ Formate + Oxalyl-CoA  (cytosol)
   Genes: WP_063984521.1

133. Oxalyl-CoA decarboxylase, EC 4.1.1.8
   H+ + Oxalyl-CoA → CO2 + Formyl-CoA  (cytosol)
   Genes: WP_071915548.1